Path2Models BMID000000140983: Pantothenate and CoA biosynthesis
Organism: Escherichia coli (strain K12 / MC4100 / BW2952)
23 reactions and 44 genes.
The model assigns no subsystems; reactions are grouped by the KEGG pathway of their KEGG reaction, so a group may be only a fragment of its pathway. Arrows are two-way because the pipeline did not curate directions.

- H(+) + 2 pyruvate <-> CO(2) + 2-acetyllactate in the intracellular. pyruvate:pyruvate acetaldehydetransferase (decarboxylating) (EC 2.2.1.6, 4.1.3.18), encoded by BWG_0073 or BWG_0074 or BWG_3361 or BWG_3362 or BWG_3454 or MetaCyc_GI18_76_MONOMER or MetaCyc_GI18_77_MONOMER or MetaCyc_GI18_3491_MONOMER or MetaCyc_GI18_3492_MONOMER or MetaCyc_GI18_3591_MONOMER.
- H(+) + 2-acetyllactate + NADPH <-> NADP(+) + 2,3-dihydroxy-3-methylbutanoate in the intracellular. 2,3-Dihydroxy-3-methylbutanoate:NADP+ oxidoreductase (isomerizing) (EC 1.1.1.86), encoded by BWG_3459 or MetaCyc_GI18_3596_MONOMER.
- 2,3-dihydroxy-3-methylbutanoate <-> H2O + 3-methyl-2-oxobutanoate in the intracellular. 2,3-Dihydroxy-3-methylbutanoate hydro-lyase (EC 4.2.1.9), encoded by BWG_3456 or MetaCyc_GI18_3593_MONOMER.
- 3-methyl-2-oxobutanoate + L-glutamate <-> L-valine zwitterion + 2-oxoglutarate in the intracellular. L-Valine:2-oxoglutarate aminotransferase (EC 2.6.1.42, 2.6.1.6), encoded by BWG_3455 or BWG_2064 or BWG_3262 or MetaCyc_GI18_3592_MONOMER.
- (6R)-5,10-methylenetetrahydrofolate + H2O + 3-methyl-2-oxobutanoate <-> (6S)-5,6,7,8-tetrahydrofolate + 2-dehydropantoate in the intracellular. 5,10-Methylenetetrahydrofolate:3-methyl-2-oxobutanoate hydroxymethyltransferase (EC 2.1.2.11), encoded by BWG_0127 or MetaCyc_GI18_130_MONOMER.
- H(+) + NADPH + 2-dehydropantoate <-> NADP(+) + (R)-pantoate in the intracellular. (R)-Pantoate:NADP+ 2-oxidoreductase (EC 1.1.1.169), encoded by BWG_0307 or MetaCyc_GI18_319_MONOMER.
- H(+) + diphosphate(3-) + AMP + (R)-pantothenate <-> beta-alanine zwitterion + ATP + (R)-pantoate in the intracellular. (R)-Pantoate:beta-alanine ligase (AMP-forming) (EC 6.3.2.1), encoded by BWG_0126 or MetaCyc_GI18_129_MONOMER.
- H(+) + L-aspartate(1-) <-> CO(2) + beta-alanine zwitterion in the intracellular. L-aspartate 1-carboxy-lyase (beta-alanine-forming) (EC 4.1.1.11, 4.1.1.15), encoded by BWG_1314 or BWG_3206 or BWG_0124 or MetaCyc_GI18_127_MONOMER.
- H2O + (R)-pantothenate <-> beta-alanine zwitterion + (R)-pantoate in the intracellular. Pantothenate amidohydrolase (EC 3.5.1.22), encoded by BWG_0126.
- H(+) + diphosphate(3-) + AMP + (R)-4'-phosphopantothenate <-> beta-alanine zwitterion + (R)-4-phosphonatopantoate + ATP in the intracellular. (R)-4-phosphopantoate:beta-alanine ligase (AMP-forming) (EC 6.3.2.36), encoded by MetaCyc_GI18_3459_MONOMER.
- H(+) + N-[(R)-4-phosphonatopantothenoyl]-L-cysteinate <-> CO(2) + D-pantetheine 4'-phosphate in the intracellular. N-[(R)-4'-Phosphopantothenoyl]-L-cysteine carboxy-lyase (EC 4.1.1.36), encoded by BWG_3330 or MetaCyc_GI18_3459_MONOMER.
- H2O + holo-[acyl-carrier protein] <-> apo-[acyl-carrier protein] + D-pantetheine 4'-phosphate in the intracellular. [Acyl-carrier-protein] 4'-pantetheine-phosphohydrolase (EC 3.1.4.14), encoded by BWG_0286 or MetaCyc_GI18_298_MONOMER.
- CoA + apo-[acyl-carrier protein] <-> adenosine 3',5'-bisphosphate + holo-[acyl-carrier protein] in the intracellular. CoA:apo-[acyl-carrier-protein] pantetheinephosphotransferase (EC 2.7.8.-, 2.7.8.7), encoded by BWG_2327 or BWG_3166 or MetaCyc_GI18_2409_MONOMER or MetaCyc_GI18_3291_MONOMER.
- H(+) + D-pantetheine 4'-phosphate + ADP <-> pantetheine + ATP in the intracellular. ATP:pantothenate 4'-phosphotransferase (EC 2.7.1.33, 2.7.1.34), encoded by BWG_3638.
- H(+) + ATP + D-pantetheine 4'-phosphate <-> diphosphate(3-) + 3'-dephospho-CoA(2-) in the intracellular. ATP:pantetheine-4'-phosphate adenylyltransferase (EC 2.7.7.3), encoded by BWG_3325 or MetaCyc_GI18_3454_MONOMER.
- H(+) + CoA + ADP <-> ATP + 3'-dephospho-CoA(2-) in the intracellular. ATP:dephospho-CoA 3'-phosphotransferase (EC 2.7.1.24), encoded by BWG_0097 or MetaCyc_GI18_100_MONOMER.
- H2O + 3'-dephospho-CoA(2-) <-> 2 H(+) + AMP + D-pantetheine 4'-phosphate in the intracellular. Dephospho-CoA nucleotidohydrolase (EC 3.6.1.9), encoded by BWG_3325.
- H(+) + diphosphate(3-) + AMP + N-[(R)-4-phosphonatopantothenoyl]-L-cysteinate <-> ATP + (R)-4'-phosphopantothenate + L-cysteine zwitterion in the intracellular. (R)-4'-Phosphopantothenate:L-cysteine ligase (EC 6.3.2.5), encoded by BWG_3330.
- (R)-4'-phosphopantothenate + L-cysteine zwitterion + CTP(3-) <-> H(+) + diphosphate(3-) + CMP + N-[(R)-4-phosphonatopantothenoyl]-L-cysteinate in the intracellular. (R)-4'-Phosphopantothenate:L-cysteine ligase (EC 6.3.2.5), encoded by BWG_3330 or MetaCyc_GI18_3459_MONOMER.
- H(+) + N-[(R)-4-phosphonatopantothenoyl]-L-cysteinate + ADP <-> ATP + N-[(R)-pantothenoyl]-L-cysteinate in the intracellular. ATP:pantothenate 4'-phosphotransferase (EC 2.7.1.33), encoded by BWG_3638.
- H(+) + (R)-4'-phosphopantothenate + ADP <-> ATP + (R)-pantothenate in the intracellular. ATP:pantothenate 4'-phosphotransferase (EC 2.7.1.33), encoded by BWG_3638 or MetaCyc_GI18_3791_MONOMER.
- H(+) + NADH(2-) + uracil <-> 5,6-dihydrouracil + NAD(+) in the intracellular. 5,6-Dihydrouracil:NAD+ oxidoreductase (EC 1.3.1.1), encoded by MetaCyc_GI18_1996_MONOMER.
- H2O + 5,6-dihydrouracil <-> H(+) + N-carbamoyl-beta-alaninate in the intracellular. 5,6-Dihydrouracil amidohydrolase (EC 3.5.2.2), encoded by BWG_2599.

Genes: BWG_2599, BWG_3455, BWG_2064, BWG_3262, MetaCyc_GI18_3592_MONOMER, BWG_3456, MetaCyc_GI18_3593_MONOMER, BWG_0073, BWG_0074, BWG_3361, BWG_3362, BWG_3454, MetaCyc_GI18_76_MONOMER, MetaCyc_GI18_77_MONOMER, MetaCyc_GI18_3491_MONOMER, MetaCyc_GI18_3492_MONOMER, MetaCyc_GI18_3591_MONOMER, BWG_0126, MetaCyc_GI18_129_MONOMER, BWG_1314, BWG_3206, BWG_0124, MetaCyc_GI18_127_MONOMER, BWG_0097, MetaCyc_GI18_100_MONOMER, BWG_2327, BWG_3166, MetaCyc_GI18_2409_MONOMER, MetaCyc_GI18_3291_MONOMER, BWG_0286, MetaCyc_GI18_298_MONOMER, BWG_3638, BWG_3330, MetaCyc_GI18_3459_MONOMER, MetaCyc_GI18_3791_MONOMER, BWG_0307, MetaCyc_GI18_319_MONOMER, BWG_0127, MetaCyc_GI18_130_MONOMER, BWG_3459, MetaCyc_GI18_3596_MONOMER, BWG_3325, MetaCyc_GI18_3454_MONOMER, MetaCyc_GI18_1996_MONOMER